One subsystem of GCA_013304445.1 (dienerlab/2026_strain_course), a genome-scale metabolic model of an organism or community that the file does not name: 15 reactions and 4 genes.

reaction | equation | compartment | EC | gene rule | PMID
cellobiose glucohydrolase | H2O + CELB → 2 beta-D-Glucose | cytosol | 3.2.1.21 | JAAITA010000007_1_38 or JAAITA010000011_1_28 or JAAITA010000021_1_17 or JAAITA010000025_1_2 | -
cellobiose glucohydrolase | H2O + CELB → 2 D-Glucose | cytosol | 3.2.1.21 | JAAITA010000007_1_38 or JAAITA010000011_1_28 or JAAITA010000021_1_17 or JAAITA010000025_1_2 | -
beta-glucosidase (methyl-alpha-D-glucoside) | H2O + alpha-Methyl-D-glucoside ⇌ D-Glucose + Methanol | cytosol | 3.2.1.21 | JAAITA010000007_1_38 or JAAITA010000011_1_28 or JAAITA010000021_1_17 or JAAITA010000025_1_2 | -
beta-glucosidase | H2O + beta-Methylglucoside ⇌ D-Glucose + Methanol | cytosol | 3.2.1.21 | JAAITA010000007_1_38 or JAAITA010000011_1_28 or JAAITA010000021_1_17 or JAAITA010000025_1_2 | -
beta-D-Glucosyl-2-coumarinate glucohydrolase | H2O + beta-D-Glucosyl-2-coumarinate → D-Glucose + 2-Coumarinate | cytosol | 3.2.1.21 | JAAITA010000007_1_38 or JAAITA010000011_1_28 or JAAITA010000021_1_17 or JAAITA010000025_1_2 | -
D-Glucoside glucohydrolase | H2O + D-Glucoside → D-Glucose + ROH | cytosol | 3.2.1.21 | JAAITA010000007_1_38 or JAAITA010000011_1_28 or JAAITA010000021_1_17 or JAAITA010000025_1_2 | -
Cyanoglycoside glucohydrolase | H2O + Cyanoglycoside → D-Glucose + Cyanohydrin | cytosol | 3.2.1.21 | JAAITA010000007_1_38 or JAAITA010000011_1_28 or JAAITA010000021_1_17 or JAAITA010000025_1_2 | -
cellobiose glucohydrolase | H2O + beta-Cellobiose → 2 beta-D-Glucose | cytosol | 3.2.1.21 | JAAITA010000007_1_38 or JAAITA010000011_1_28 or JAAITA010000021_1_17 or JAAITA010000025_1_2 | -
cellobiose glucohydrolase | H2O + alpha-Cellobiose → 2 ALPHA-D-GLUCOSE | cytosol | 3.2.1.21 | JAAITA010000007_1_38 or JAAITA010000011_1_28 or JAAITA010000021_1_17 or JAAITA010000025_1_2 | -
Cyanoglycoside glucohydrolase | H2O + Cyanoglycoside → beta-D-Glucose + Cyanohydrin | cytosol | 3.2.1.21 | JAAITA010000007_1_38 or JAAITA010000011_1_28 or JAAITA010000021_1_17 or JAAITA010000025_1_2 | -
Cyanoglycoside glucohydrolase | H2O + Cyanoglycoside → Cyanohydrin + ALPHA-D-GLUCOSE | cytosol | 3.2.1.21 | JAAITA010000007_1_38 or JAAITA010000011_1_28 or JAAITA010000021_1_17 or JAAITA010000025_1_2 | -
beta-D-Glucosyl-2-coumarinate glucohydrolase | H2O + beta-D-Glucosyl-2-coumarinate → beta-D-Glucose + 2-Coumarinate | cytosol | 3.2.1.21 | JAAITA010000007_1_38 or JAAITA010000011_1_28 or JAAITA010000021_1_17 or JAAITA010000025_1_2 | -
beta-D-Glucosyl-2-coumarinate glucohydrolase | H2O + beta-D-Glucosyl-2-coumarinate → 2-Coumarinate + ALPHA-D-GLUCOSE | cytosol | 3.2.1.21 | JAAITA010000007_1_38 or JAAITA010000011_1_28 or JAAITA010000021_1_17 or JAAITA010000025_1_2 | -
1,4-beta-D-Glucan glucohydrolase | H2O + Cellulose → beta-D-Glucose | cytosol | 3.2.1.21 | JAAITA010000007_1_38 or JAAITA010000011_1_28 or JAAITA010000021_1_17 or JAAITA010000025_1_2 | -
Extracellular cellulose degradation | 499 H2O + Cellulose-e0 → 500 D-Glucose | extracellular space | 3.2.1.21 | JAAITA010000007_1_38 or JAAITA010000011_1_28 or JAAITA010000021_1_17 or JAAITA010000025_1_2 | -

Subsystem: alpha-tomatine degradation